Reactions with no subsystem in Amylolactobacillus amylophilus DSM 20533 = JCM 1125 (part 1 of 2)
Subsystem of Lactobacillus amylophilus DSM 20533 = JCM 1125 (Tjmoutinho/Lactobacillus), a genome-scale metabolic model of Amylolactobacillus amylophilus DSM 20533 = JCM 1125. It holds 220 reactions and 160 genes.

1. N-Acyl-L-aspartate amidohydrolase, EC 3.5.1.15
   H2O + N-Acyl-L-aspartate ⇌ L-Aspartate + Carboxylic acid  (cytosol)
   Genes: 1423721_._7_._peg_._541

2. aminopeptidase, EC 3.4.13.18
   H2O + gly-asp-L ⇌ Glycine + L-Aspartate  (cytosol)
   Genes: 1423721_._7_._peg_._1271 or 1423721_._7_._peg_._163

3. Gly-Phe aminopeptidase, EC 3.4.11.2
   H2O + Gly-Phe ⇌ Glycine + L-Phenylalanine  (cytosol)
   Genes: 1423721_._7_._peg_._1271 or 1423721_._7_._peg_._163

4. aminopeptidase, EC 3.4.13.18
   H2O + L-alanylglycine ⇌ Glycine + L-Alanine  (cytosol)
   Genes: 1423721_._7_._peg_._1271 or 1423721_._7_._peg_._163

5. Gly-Try aminopeptidase, EC 3.4.11.2
   H2O + Gly-Tyr ⇌ Glycine + L-Tyrosine  (cytosol)
   Genes: 1423721_._7_._peg_._1271 or 1423721_._7_._peg_._163

6. aminopeptidase, EC 3.4.13.18
   H2O + Gly-Gln ⇌ Glycine + L-Glutamine  (cytosol)
   Genes: 1423721_._7_._peg_._1271 or 1423721_._7_._peg_._163

7. Gly-Cys aminopeptidase, EC 3.4.11.2
   H2O + Gly-Cys ⇌ Glycine + L-Cysteine  (cytosol)
   Genes: 1423721_._7_._peg_._1271 or 1423721_._7_._peg_._163

8. methionyl aminopeptidase
   H2O + gly-glu-L ⇌ L-Glutamate + Glycine  (cytosol)
   Genes: 1423721_._7_._peg_._1271 or 1423721_._7_._peg_._163

9. 10-Formyltetrahydrofolate:L-glutamate ligase (ADP-forming), EC 6.3.2.12, 6.3.2.17
   ATP + L-Glutamate + 10-Formyltetrahydrofolate → ADP + Phosphate + H+ + 10-Formyl-THF-L-glutamate  (cytosol)
   Genes: 1423721_._7_._peg_._1491 and 1423721_._7_._peg_._1491

10. methionyl aminopeptidase
   H2O + ala-L-glu-L ⇌ L-Glutamate + L-Alanine  (cytosol)
   Genes: 1423721_._7_._peg_._1271 or 1423721_._7_._peg_._163

11. ATP:L-glutamate 1-phosphotransferase, EC 2.7.2.13
   ATP + L-Glutamate + H+ ⇌ ADP + L-Glutamyl 1-phosphate  (cytosol)
   Genes: 1423721_._7_._peg_._1363

12. GramPositiveBiomass auto biomass
   41.2914 ATP + 0.00793966 NAD + 0.00793966 NADP + 0.00793966 CoA + 0.00793966 FAD + 0.00793966 Pyridoxal phosphate + 0.00793966 S-Adenosyl-L-methionine + 0.261005 L-Glutamate + 0.00793966 Heme + 0.00793966 Mn2+ + 0.409331 Glycine + 0.00793966 Zn2+ + 0.267561 L-Alanine + 0.0424026 GTP + 0.323695 L-Lysine + 0.148326 L-Aspartate + 0.00793966 GSH + 0.00793966 Sulfate + 0.193398 L-Arginine + 0.0261242 CTP + 0.261005 L-Glutamine + 0.216753 L-Serine + 0.00793966 TPP + 0.00793966 Cu2+ + 0.113498 L-Methionine + 0.0282247 UTP + 0.00793966 Ca2+ + 0.0544956 L-Tryptophan + 0.176189 L-Phenylalanine + 41.257 H+ + 0.11104 L-Tyrosine + 0.056954 L-Cysteine + 0.00793966 Tetrahydrofolate + 0.00793966 Cl- + 0.34746 L-Leucine + 0.0151441 dATP + 0.00793966 Putrescine + 0.0819482 L-Histidine + 0.161028 L-Proline + 0.148326 L-Asparagine + 0.00793966 Co2+ + 0.307716 L-Valine + 0.186842 L-Threonine + 0.00793966 Calomide + 0.00793966 10-Formyltetrahydrofolate + 0.00793966 K+ + 0.00793966 Riboflavin + 0.011731 dGTP + 0.00793966 Mg + 0.00793966 Spermidine + 0.270429 L-Isoleucine + 0.00793966 5-Methyltetrahydrofolate + 0.011731 dCTP + 0.0151441 TTP + 0.00793966 Siroheme + 0.00180606 Bactoprenyl diphosphate + 0.00793966 Fe2+ + 0.00793966 fe3 + 0.00180606 tcam + 0.00793966 ACP + 0.00793966 2-Demethylmenaquinone 8 + 0.00793966 Menaquinone 8 + 0.00858713 phosphatidylethanolamine dioctadecanoyl + 0.00858713 Phosphatidylglycerol dioctadecanoyl + 0.00793966 Ubiquinone-8 + 0.00180606 Peptidoglycan polymer (n subunits) + 0.00180606 glycerol teichoic acid (n=45), linked, unsubstituted + 0.00180606 glycerol teichoic acid (n=45), linked, D-ala substituted + 0.00180606 glycerol teichoic acid (n=45), linked, glucose substituted + 0.00858713 Diisoheptadecanoylphosphatidylethanolamine + 0.00858713 Dianteisoheptadecanoylphosphatidylethanolamine + 0.00858713 Diisoheptadecanoylphosphatidylglycerol + 0.00858713 Dianteisoheptadecanoylphosphatidylglycerol + 0.00180606 Stearoyllipoteichoic acid (n=24), linked, unsubstituted + 0.00180606 Isoheptadecanoyllipoteichoic acid (n=24), linked, unsubstituted + 0.00180606 Anteisoheptadecanoyllipoteichoic acid (n=24), linked, unsubstituted + 0.00180606 Stearoyllipoteichoic acid (n=24), linked, glucose substituted + 0.00180606 Isoheptadecanoyllipoteichoic acid (n=24), linked, glucose substituted + 0.00180606 Anteisoheptadecanoyllipoteichoic acid (n=24), linked, glucose substituted + 0.00180606 Stearoyllipoteichoic acid (n=24), linked, N-acetyl-D-glucosamine + 0.00180606 Isoheptadecanoyllipoteichoic acid (n=24), linked, N-acetyl-D-glucosamine + 0.00180606 Anteisoheptadecanoyllipoteichoic acid (n=24), linked, N-acetyl-D-glucosamine + 0.00180606 Stearoyllipoteichoic acid (n=24), linked, D-alanine substituted + 0.00180606 Isoheptadecanoyllipoteichoic acid (n=24), linked, D-alanine substituted + 0.00180606 Anteisoheptadecanoyllipoteichoic acid (n=24), linked, D-alanine substituted + 0.00858713 Stearoylcardiolipin (B. subtilis) + 0.00858713 Isoheptadecanoylcardiolipin (B. subtilis) + 0.00858713 Anteisoheptadecanoylcardiolipin (B. subtilis) + Protein biosynthesis + DNA replication + RNA transcription → 45.354 H2O + 41.257 ADP + 41.2491 Phosphate + 0.184897 PPi + 0.00793966 Dimethylbenzimidazole + 0.00793966 Cobinamide + Biomass + 0.00793966 apo-ACP + 0.00722423 Peptidoglycan polymer (n-1 subunits)  (cytosol)

13. Peptidoglycan subunit synthesis
   Undecaprenyl-diphospho-N-acetylmuramoyl--N-acetylglucosamine-L-ala-D-glu-meso-2-6-diaminopimeloyl-D-ala-D-ala + Peptidoglycan polymer (n-1 subunits) ⇌ Bactoprenyl diphosphate + Peptidoglycan polymer (n subunits)  (cytosol)
   Genes: 1423721_._7_._peg_._1630 or 1423721_._7_._peg_._239 or 1423721_._7_._peg_._292

14. Teichoic acid (D-alanine substituted) export, EC 3.6.3.40
   Prenol-45n teichoic acid-alanine substituted + Peptidoglycan polymer (n-1 subunits) → H+ + Undecaprenylphosphate + glycerol teichoic acid (n=45), linked, D-ala substituted  (cytosol)

15. Teichoic acid (glucose substituted) export, EC 3.6.3.40
   Prenol-45n teichoic acid-glucose substituted + Peptidoglycan polymer (n-1 subunits) → H+ + Undecaprenylphosphate + glycerol teichoic acid (n=45), linked, glucose substituted  (cytosol)

16. Teichoic acid (unsubstituted) export, EC 3.6.3.40
   Prenol-45n teichoic acid + Peptidoglycan polymer (n-1 subunits) → H+ + Undecaprenylphosphate + glycerol teichoic acid (n=45), linked, unsubstituted  (cytosol)

17. methionyl aminopeptidase
   H2O + ala-L-Thr-L ⇌ L-Alanine + L-Threonine  (cytosol)
   Genes: 1423721_._7_._peg_._1271 or 1423721_._7_._peg_._163

18. aminopeptidase, EC 3.4.13.18
   H2O + Ala-Gln ⇌ L-Alanine + L-Glutamine  (cytosol)
   Genes: 1423721_._7_._peg_._1271 or 1423721_._7_._peg_._163

19. aminopeptidase, EC 3.4.13.18
   H2O + ala-L-asp-L ⇌ L-Alanine + L-Aspartate  (cytosol)
   Genes: 1423721_._7_._peg_._1271 or 1423721_._7_._peg_._163

20. aminopeptidase, EC 3.4.13.18
   H2O + Ala-His ⇌ L-Alanine + L-Histidine  (cytosol)
   Genes: 1423721_._7_._peg_._1271 or 1423721_._7_._peg_._163

21. methionyl aminopeptidase
   H2O + H+ + met-L-ala-L ⇌ L-Alanine + L-Methionine  (cytosol)
   Genes: 1423721_._7_._peg_._1271 or 1423721_._7_._peg_._163

22. aminopeptidase, EC 3.4.13.18
   H2O + Gly-Met ⇌ Glycine + L-Methionine  (cytosol)
   Genes: 1423721_._7_._peg_._1271 or 1423721_._7_._peg_._163

23. Gly-Leu aminopeptidase, EC 3.4.11.2
   H2O + Gly-Leu ⇌ Glycine + L-Leucine  (cytosol)
   Genes: 1423721_._7_._peg_._1271 or 1423721_._7_._peg_._163

24. Glycodeoxycholate amidohydrolase, EC 3.5.1.24
   H2O + Glycodeoxycholate ⇌ Glycine + Deoxycholate  (cytosol)
   Genes: 1423721_._7_._peg_._1237

25. methionyl aminopeptidase
   H2O + gly-asn-L ⇌ Glycine + L-Asparagine  (cytosol)
   Genes: 1423721_._7_._peg_._1271 or 1423721_._7_._peg_._163

26. Taurodeoxycholate amidohydrolase, EC 3.5.1.24
   H2O + Taurodeoxycholate ⇌ Taurine + Deoxycholate  (cytosol)
   Genes: 1423721_._7_._peg_._1237

27. thiazole phosphate synthesis
   ATP + L-Tyrosine + L-Cysteine + 1-deoxy-D-xylulose5-phosphate → H2O + CO2 + PPi + AMP + L-Alanine + 2 H+ + 4-Methyl-5--2-phosphoethyl-thiazole + 4-Hydroxy-benzylalcohol  (cytosol)
   Genes: 1423721_._7_._peg_._1519

28. O-Acylcarnitine acylhydrolase, EC 3.1.1.28
   H2O + O-Acylcarnitine ⇌ Carboxylic acid + H+ + Carnitine  (cytosol)
   Genes: 1423721_._7_._peg_._1312

29. isohexadecanoyl-lipoteichoic acid synthesis (n=24), linked, unsubstituted, EC 2.7.8.12
   24 CDPglycerol + Diglucosyl-1,2 diisohexadecanoylglycerol ⇌ 24 CMP + 24 H+ + Isohexadecanoyllipoteichoic acid (n=24), linked, unsubstituted  (cytosol)
   Genes: 1423721_._7_._peg_._1223

30. isohexadecanoyl-lipoteichoic acid synthesis (n=24), linked, glucose substituted, EC 2.4.1.52
   24 UDP-glucose + Isohexadecanoyllipoteichoic acid (n=24), linked, unsubstituted ⇌ 24 UDP + Isohexadecanoyllipoteichoic acid (n=24), linked, glucose substituted  (cytosol)
   Genes: 1423721_._7_._peg_._1226

31. DNA replication
   → DNA replication  (cytosol)
   Genes: 1423721_._7_._peg_._1240 and 1423721_._7_._peg_._130 and 1423721_._7_._peg_._147 and 1423721_._7_._peg_._1543 and 1423721_._7_._peg_._1567 and 1423721_._7_._peg_._1573 and 1423721_._7_._peg_._1574 and 1423721_._7_._peg_._1581 and 1423721_._7_._peg_._1598 and 1423721_._7_._peg_._1605 and 1423721_._7_._peg_._1606 and 1423721_._7_._peg_._218 and 1423721_._7_._peg_._339 and 1423721_._7_._peg_._813 and 1423721_._7_._peg_._815 and 1423721_._7_._peg_._816 and 1423721_._7_._peg_._819 and 1423721_._7_._peg_._820

32. ATP:D-ribose-5-phosphate 1-phosphotransferase, EC 2.7.1.18
   ATP + H+ + ribose-5-phosphate ⇌ ADP + Ribose 1,5-bisphosphate  (cytosol)
   Genes: 1423721_._7_._peg_._1460

33. isohexadecanoyl-phosphatidate cytidylyltransferase, EC 2.7.7.41
   CTP + 1,2-diisohexadecanoyl-sn-glycerol 3-phosphate ⇌ PPi + H+ + CDP-1,2-diisohexadecanoylglycerol  (cytosol)
   Genes: 1423721_._7_._peg_._83

34. isohexadecanoyl-CDPdiacylglycerol:sn-glycerol-3-phosphate 3-phosphatidyltransferase, EC 2.7.8.5
   Glycerol-3-phosphate + CDP-1,2-diisohexadecanoylglycerol ⇌ CMP + Diisohexadecanoylphosphatidylglycerophosphate  (cytosol)
   Genes: 1423721_._7_._peg_._1322

35. rxn03463, EC 2.4.99.8
   CMP-N-acetylneuraminate + GT1a ⇌ CMP + H+ + GQ1  (cytosol)
   Genes: 1423721_._7_._peg_._156

36. ATP:nucleoside-phosphate phosphotransferase, EC 2.7.4.4
   ATP + Nucleoside phosphate ⇌ ADP + NDP  (cytosol)
   Genes: 1423721_._7_._peg_._149

37. CDP-diacylglycerol synthetase (n-C14:1), EC 2.7.7.41
   CTP + 1,2-ditetradec-7-enoyl-sn-glycerol 3-phosphate ⇌ PPi + H+ + CDP-1,2-ditetradec-7-enoylglycerol  (cytosol)
   Genes: 1423721_._7_._peg_._83

38. Phosphatidylglycerol synthase (n-C14:1), EC 2.7.8.5
   Glycerol-3-phosphate + CDP-1,2-ditetradec-7-enoylglycerol ⇌ CMP + Phosphatidylglycerophosphate ditetradec-7-enoyl  (cytosol)
   Genes: 1423721_._7_._peg_._1322

39. Glycerophosphodiester phosphodiesterase (Glycerophosphoglycerol), EC 3.1.4.46
   H2O + Glycerophosphoglycerol ⇌ H+ + Glycerol-3-phosphate + Glycerol  (cytosol)
   Genes: 1423721_._7_._peg_._290

40. isopentadecanoyl-CDPdiacylglycerol:sn-glycerol-3-phosphate 3-phosphatidyltransferase, EC 2.7.8.5
   Glycerol-3-phosphate + CDP-1,2-diisopentadecanoylglycerol ⇌ CMP + Diisopentadecanoylphosphatidylglycerophosphate  (cytosol)
   Genes: 1423721_._7_._peg_._1322

41. anteisopentadecanoyl-CDPdiacylglycerol:sn-glycerol-3-phosphate 3-phosphatidyltransferase, EC 2.7.8.5
   Glycerol-3-phosphate + CDP-1,2-dianteisopentadecanoylglycerol ⇌ CMP + Dianteisopentadecanoylphosphatidylglycerophosphate  (cytosol)
   Genes: 1423721_._7_._peg_._1322

42. Phosphatidylglycerol synthase (n-C16:0), EC 2.7.8.5
   Glycerol-3-phosphate + CDP-1,2-dihexadecanoylglycerol ⇌ CMP + Phosphatidylglycerophosphate dihexadecanoyl  (cytosol)
   Genes: 1423721_._7_._peg_._1322

43. Phosphatidylglycerol synthase (n-C18:1), EC 2.7.8.5
   Glycerol-3-phosphate + CDP-1,2-dioctadec-11-enoylglycerol ⇌ CMP + Phosphatidylglycerophosphate dioctadec-11-enoyl  (cytosol)
   Genes: 1423721_._7_._peg_._1322

44. Phosphatidylglycerol synthase (n-C18:0), EC 2.7.8.5
   Glycerol-3-phosphate + CDP-1,2-dioctadecanoylglycerol ⇌ CMP + Phosphatidylglycerophosphate dioctadecanoyl  (cytosol)
   Genes: 1423721_._7_._peg_._1322

45. anteisoheptadecanoyl-CDPdiacylglycerol:sn-glycerol-3-phosphate 3-phosphatidyltransferase, EC 2.7.8.5
   Glycerol-3-phosphate + CDP-1,2-dianteisoheptadecanoylglycerol ⇌ CMP + Dianteisoheptadecanoylphosphatidylglycerophosphate  (cytosol)
   Genes: 1423721_._7_._peg_._1322

46. anteisoheptadecanoyl-Phosphatidylglycerophosphate phosphohydrolase, EC 3.1.3.27
   H2O + Dianteisoheptadecanoylphosphatidylglycerophosphate → Phosphate + H+ + Dianteisoheptadecanoylphosphatidylglycerol  (cytosol)

47. anteisoheptadecanoyl-cardiolipin synthase
   2 Dianteisoheptadecanoylphosphatidylglycerol → Glycerol + Anteisoheptadecanoylcardiolipin (B. subtilis)  (cytosol)

48. Phosphatidylglycerol synthase (n-C14:0), EC 2.7.8.5
   Glycerol-3-phosphate + CDP-1,2-ditetradecanoylglycerol ⇌ CMP + Phosphatidylglycerophosphate ditetradecanoyl  (cytosol)
   Genes: 1423721_._7_._peg_._1322

49. isoheptadecanoyl-CDPdiacylglycerol:sn-glycerol-3-phosphate 3-phosphatidyltransferase, EC 2.7.8.5
   Glycerol-3-phosphate + CDP-1,2-diisoheptadecanoylglycerol ⇌ CMP + Diisoheptadecanoylphosphatidylglycerophosphate  (cytosol)
   Genes: 1423721_._7_._peg_._1322

50. isoheptadecanoyl-Phosphatidylglycerophosphate phosphohydrolase, EC 3.1.3.27
   H2O + Diisoheptadecanoylphosphatidylglycerophosphate → Phosphate + H+ + Diisoheptadecanoylphosphatidylglycerol  (cytosol)

51. isoheptadecanoyl-cardiolipin synthase
   2 Diisoheptadecanoylphosphatidylglycerol → Glycerol + Isoheptadecanoylcardiolipin (B. subtilis)  (cytosol)

52. isotetradecanoyl-CDPdiacylglycerol:sn-glycerol-3-phosphate 3-phosphatidyltransferase, EC 2.7.8.5
   Glycerol-3-phosphate + CDP-1,2-diisotetradecanoylglycerol ⇌ CMP + Diisotetradecanoylphosphatidylglycerophosphate  (cytosol)
   Genes: 1423721_._7_._peg_._1322

53. Phosphatidylglycerol synthase (n-C12:0), EC 2.7.8.5
   Glycerol-3-phosphate + CDP-1,2-didodecanoylglycerol ⇌ CMP + Phosphatidylglycerophosphate didodecanoyl  (cytosol)
   Genes: 1423721_._7_._peg_._1322

54. Phosphatidylglycerol synthase (n-C16:1), EC 2.7.8.5
   Glycerol-3-phosphate + CDP-1,2-dihexadec-9-enoylglycerol ⇌ CMP + Phosphatidylglycerophosphate dihexadec-9-enoyl  (cytosol)
   Genes: 1423721_._7_._peg_._1322

55. Lysophospholipase L2 (2-acylglycerophosphotidate, n-C18:0), EC 3.1.1.5
   2 H+ + Glycerol-3-phosphate + ocdca → H2O + 2-octadecanoyl-sn-glycerol 3-phosphate  (cytosol)

56. Phospholipase A1 (phosphatidate, n-C18:0) (periplasm), EC 3.1.1.32
   H+ + ocdca + 2-octadecanoyl-sn-glycerol 3-phosphate → H2O + 1,2-dioctadecanoyl-sn-glycerol 3-phosphate  (cytosol)

57. CDP-diacylglycerol synthetase (n-C18:0), EC 2.7.7.41
   CTP + 1,2-dioctadecanoyl-sn-glycerol 3-phosphate ⇌ PPi + H+ + CDP-1,2-dioctadecanoylglycerol  (cytosol)
   Genes: 1423721_._7_._peg_._83

58. diacylglycerol kinase (n-C18:0), EC 2.7.1.107
   ADP + 1,2-dioctadecanoyl-sn-glycerol 3-phosphate → ATP + 1,2-Diacyl-sn-glycerol dioctadecanoyl  (cytosol)

59. stearoyl-UDP-glucosyltransferase (monoglucosyl)
   UDP-glucose + 1,2-Diacyl-sn-glycerol dioctadecanoyl → UDP + Monoglucosyl-1,2 distearoylglycerol  (cytosol)

60. stearoyl-UDP-glucosyltransferase (diglucosyl)
   UDP-glucose + Monoglucosyl-1,2 distearoylglycerol → UDP + Diglucosyl-1,2 distearoylglycerol  (cytosol)

61. stearoyl-lipoteichoic acid synthesis (n=24), linked, unsubstituted, EC 2.7.8.12
   24 CDPglycerol + Diglucosyl-1,2 distearoylglycerol ⇌ 24 CMP + 24 H+ + Stearoyllipoteichoic acid (n=24), linked, unsubstituted  (cytosol)
   Genes: 1423721_._7_._peg_._1223

62. stearoyl-lipoteichoic acid synthesis (n=24), linked, glucose substituted, EC 2.4.1.52
   24 UDP-glucose + Stearoyllipoteichoic acid (n=24), linked, unsubstituted ⇌ 24 UDP + Stearoyllipoteichoic acid (n=24), linked, glucose substituted  (cytosol)
   Genes: 1423721_._7_._peg_._1226

63. stearoyl-lipoteichoic acid synthesis (n=24), linked, N-acetylglucosamine substituted, EC 2.7.8.-
   24 UDP-N-acetylglucosamine + Stearoyllipoteichoic acid (n=24), linked, unsubstituted → 24 UDP + Stearoyllipoteichoic acid (n=24), linked, N-acetyl-D-glucosamine  (cytosol)

64. stearoyl-lipoteichoic acid synthesis (n=24), unlinked, D-alanine substituted
   24 ATP + 24 D-Alanine + Stearoyllipoteichoic acid (n=24), linked, unsubstituted → 24 PPi + 24 AMP + 48 H+ + Stearoyllipoteichoic acid (n=24), linked, D-alanine substituted  (cytosol)

65. isoheptadecanoyl-glycerol-3-phosphate O-acyltransferase, EC 2.3.1.15
   Glycerol-3-phosphate + fa11coa → CoA + 1-isoheptadecanoyl-sn-glycerol 3-phosphate  (cytosol)

66. isoheptadecanoyl-1-acylglycerol-3-phosphate O-acyltransferase, EC 2.3.1.51
   fa11coa + 1-isoheptadecanoyl-sn-glycerol 3-phosphate → CoA + H+ + 1,2-diisoheptadecanoyl-sn-glycerol 3-phosphate  (cytosol)

67. isoheptadecanoyl-phosphatidate cytidylyltransferase, EC 2.7.7.41
   CTP + 1,2-diisoheptadecanoyl-sn-glycerol 3-phosphate ⇌ PPi + H+ + CDP-1,2-diisoheptadecanoylglycerol  (cytosol)
   Genes: 1423721_._7_._peg_._83

68. isoheptadecanoyl-CDPdiacylglycerol-serine O-phosphatidyltransferase, EC 2.7.8.8
   L-Serine + CDP-1,2-diisoheptadecanoylglycerol → CMP + 2 H+ + Diisoheptadecanoylphosphatidylserine  (cytosol)

69. isoheptadecanoyl-phosphatidylserine decarboxylase, EC 4.1.1.65
   2 H+ + Diisoheptadecanoylphosphatidylserine → CO2 + Diisoheptadecanoylphosphatidylethanolamine  (cytosol)

70. isoheptadecanoyl-Diacylglycerol kinase, EC 2.7.1.107
   ADP + 1,2-diisoheptadecanoyl-sn-glycerol 3-phosphate → ATP + 1,2-Diisoheptadecanoyl-sn-glycerol  (cytosol)

71. isoheptadecanoyl-UDP-glucosyltransferase (monoglucosyl)
   UDP-glucose + 1,2-Diisoheptadecanoyl-sn-glycerol → UDP + Monoglucosyl-1,2 diisoheptadecanoylglycerol  (cytosol)

72. isoheptadecanoyl-UDP-glucosyltransferase (diglucosyl)
   UDP-glucose + Monoglucosyl-1,2 diisoheptadecanoylglycerol → UDP + Diglucosyl-1,2 diisoheptadecanoylglycerol  (cytosol)

73. isoheptadecanoyl-lipoteichoic acid synthesis (n=24), linked, unsubstituted, EC 2.7.8.12
   24 CDPglycerol + Diglucosyl-1,2 diisoheptadecanoylglycerol ⇌ 24 CMP + 24 H+ + Isoheptadecanoyllipoteichoic acid (n=24), linked, unsubstituted  (cytosol)
   Genes: 1423721_._7_._peg_._1223

74. isoheptadecanoyl-lipoteichoic acid synthesis (n=24), linked, glucose substituted, EC 2.4.1.52
   24 UDP-glucose + Isoheptadecanoyllipoteichoic acid (n=24), linked, unsubstituted ⇌ 24 UDP + Isoheptadecanoyllipoteichoic acid (n=24), linked, glucose substituted  (cytosol)
   Genes: 1423721_._7_._peg_._1226

75. isoheptadecanoyl-lipoteichoic acid synthesis (n=24), linked, N-acetylglucosamine substituted, EC 2.7.8.-
   24 UDP-N-acetylglucosamine + Isoheptadecanoyllipoteichoic acid (n=24), linked, unsubstituted → 24 UDP + Isoheptadecanoyllipoteichoic acid (n=24), linked, N-acetyl-D-glucosamine  (cytosol)

76. isoheptadecanoyl-lipoteichoic acid synthesis (n=24), unlinked, D-alanine substituted
   24 ATP + 24 D-Alanine + Isoheptadecanoyllipoteichoic acid (n=24), linked, unsubstituted → 24 PPi + 24 AMP + 48 H+ + Isoheptadecanoyllipoteichoic acid (n=24), linked, D-alanine substituted  (cytosol)

77. anteisoheptadecanoyl-glycerol-3-phosphate O-acyltransferase, EC 2.3.1.15
   Glycerol-3-phosphate + fa12coa → CoA + 1-anteisoheptadecanoyl-sn-glycerol 3-phosphate  (cytosol)

78. anteisoheptadecanoyl-1-acylglycerol-3-phosphate O-acyltransferase, EC 2.3.1.51
   fa12coa + 1-anteisoheptadecanoyl-sn-glycerol 3-phosphate → CoA + H+ + 1,2-dianteisoheptadecanoyl-sn-glycerol 3-phosphate  (cytosol)

79. anteisoheptadecanoyl-phosphatidate cytidylyltransferase, EC 2.7.7.41
   CTP + 1,2-dianteisoheptadecanoyl-sn-glycerol 3-phosphate ⇌ PPi + H+ + CDP-1,2-dianteisoheptadecanoylglycerol  (cytosol)
   Genes: 1423721_._7_._peg_._83

80. anteisoheptadecanoyl-CDPdiacylglycerol-serine O-phosphatidyltransferase, EC 2.7.8.8
   L-Serine + CDP-1,2-dianteisoheptadecanoylglycerol → CMP + 2 H+ + Dianteisoheptadecanoylphosphatidylserine  (cytosol)

81. anteisoheptadecanoyl-phosphatidylserine decarboxylase, EC 4.1.1.65
   2 H+ + Dianteisoheptadecanoylphosphatidylserine → CO2 + Dianteisoheptadecanoylphosphatidylethanolamine  (cytosol)

82. anteisoheptadecanoyl-Diacylglycerol kinase, EC 2.7.1.107
   ADP + 1,2-dianteisoheptadecanoyl-sn-glycerol 3-phosphate → ATP + 1,2-Dianteisoheptadecanoyl-sn-glycerol  (cytosol)

83. anteisoheptadecanoyl-UDP-glucosyltransferase (monoglucosyl)
   UDP-glucose + 1,2-Dianteisoheptadecanoyl-sn-glycerol → UDP + Monoglucosyl-1,2 dianteisoheptadecanoylglycerol  (cytosol)

84. anteisoheptadecanoyl-UDP-glucosyltransferase (diglucosyl)
   UDP-glucose + Monoglucosyl-1,2 dianteisoheptadecanoylglycerol → UDP + Diglucosyl-1,2 dianteisoheptadecanoylglycerol  (cytosol)

85. anteisoheptadecanoyl-lipoteichoic acid synthesis (n=24), linked, unsubstituted, EC 2.7.8.12
   24 CDPglycerol + Diglucosyl-1,2 dianteisoheptadecanoylglycerol ⇌ 24 CMP + 24 H+ + Anteisoheptadecanoyllipoteichoic acid (n=24), linked, unsubstituted  (cytosol)
   Genes: 1423721_._7_._peg_._1223

86. anteisoheptadecanoyl-lipoteichoic acid synthesis (n=24), linked, glucose substituted, EC 2.4.1.52
   24 UDP-glucose + Anteisoheptadecanoyllipoteichoic acid (n=24), linked, unsubstituted ⇌ 24 UDP + Anteisoheptadecanoyllipoteichoic acid (n=24), linked, glucose substituted  (cytosol)
   Genes: 1423721_._7_._peg_._1226

87. anteisoheptadecanoyl-lipoteichoic acid synthesis (n=24), linked, N-acetylglucosamine substituted, EC 2.7.8.-
   24 UDP-N-acetylglucosamine + Anteisoheptadecanoyllipoteichoic acid (n=24), linked, unsubstituted → 24 UDP + Anteisoheptadecanoyllipoteichoic acid (n=24), linked, N-acetyl-D-glucosamine  (cytosol)

88. anteisoheptadecanoyl-lipoteichoic acid synthesis (n=24), unlinked, D-alanine substituted
   24 ATP + 24 D-Alanine + Anteisoheptadecanoyllipoteichoic acid (n=24), linked, unsubstituted → 24 PPi + 24 AMP + 48 H+ + Anteisoheptadecanoyllipoteichoic acid (n=24), linked, D-alanine substituted  (cytosol)

89. rxn03185, EC 2.4.99.8
   CMP-N-acetylneuraminate + GD1a ⇌ CMP + H+ + GT1b  (cytosol)
   Genes: 1423721_._7_._peg_._156

90. rxn02687, EC 1.1.1.379, 1.2.1.-
   NAD + (R)-Mandelate ⇌ NADH + H+ + Benzoylformate  (cytosol)
   Genes: 1423721_._7_._peg_._745

91. ATP:sedoheptulose 1-phosphotransferase, EC 2.7.1.3
   ATP + Volemulose ⇌ ADP + Sedoheptulose 1-phosphate  (cytosol)
   Genes: 1423721_._7_._peg_._1112

92. reduced-riboflavin:NAD+ oxidoreductase, EC 1.5.1.30, 1.5.1.41
   NADH + 2 H+ + Riboflavin ⇌ NAD + Reduced riboflavin  (cytosol)
   Genes: 1423721_._7_._peg_._159

93. NAD kinase (dTTP), EC 2.7.1.23
   NAD + TTP ⇌ NADP + H+ + dTDP  (cytosol)
   Genes: 1423721_._7_._peg_._1307

94. methionyl aminopeptidase
   H2O + gly-pro-L → Glycine + L-Proline  (cytosol)
   Genes: 1423721_._7_._peg_._1271 or 1423721_._7_._peg_._163

95. isotetradecanoyl-phosphatidate cytidylyltransferase, EC 2.7.7.41
   CTP + 1,2-diisotetradecanoyl-sn-glycerol 3-phosphate ⇌ PPi + H+ + CDP-1,2-diisotetradecanoylglycerol  (cytosol)
   Genes: 1423721_._7_._peg_._83

96. lactate oxidation, EC 1.1.2.3
   L-Lactate + Ubiquinone-8 → Pyruvate + Ubiquinol-8  (cytosol)
   Genes: 1423721_._7_._peg_._495

97. Biuret amidohydrolase, EC 3.5.1.84
   H2O + H+ + Biuret ⇌ CO2 + NH3 + Urea  (cytosol)
   Genes: 1423721_._7_._peg_._1529

98. Undecaprenyl-diphospho-N-acetylmuramoyl-(N-acetylglucosamine)-, EC 6.3.1.2
   ATP + NH3 + Undecaprenyl-diphospho-N-acetylmuramoyl-(N-acetylglucosamine)-L-alanyl-D-glutamyl-L-lysyl-D-alanyl-D-alanine → ADP + Phosphate + H+ + Undecaprenyl-diphospho-N-acetylmuramoyl-(N-acetylglucosamine)-L-alanyl-D-glutaminyl-L-lysyl-D-alanyl-D-alanine  (cytosol)
   Genes: 1423721_._7_._peg_._170

99. guanylate kinase (GMP:dATP)
   H+ + dATP + GMP ⇌ GDP + dADP  (cytosol)
   Genes: 1423721_._7_._peg_._149

100. rxn03282, EC 1.1.1.1
   NAD + 5beta-Cholestane-3alpha,7alpha,26-triol ⇌ NADH + H+ + 3alpha,7alpha-Dihydroxy-5beta-cholestan-26-al  (cytosol)
   Genes: 1423721_._7_._peg_._57

101. RNA transcription
   → RNA transcription  (cytosol)
   Genes: (1423721_._7_._peg_._16 or 1423721_._7_._peg_._1656) and 1423721_._7_._peg_._131 and 1423721_._7_._peg_._448 and 1423721_._7_._peg_._482 and 1423721_._7_._peg_._483 and 1423721_._7_._peg_._765 and 1423721_._7_._peg_._766 and 1423721_._7_._peg_._77 and 1423721_._7_._peg_._822

102. CDP-diacylglycerol synthetase (n-C12:0), EC 2.7.7.41
   CTP + 1,2-didodecanoyl-sn-glycerol 3-phosphate ⇌ PPi + H+ + CDP-1,2-didodecanoylglycerol  (cytosol)
   Genes: 1423721_._7_._peg_._83

103. alpha-D-Hexose 1-phosphate 1,6-phosphomutase, EC 5.4.2.2
   alpha-D-Hexose 1-phosphate ⇌ alpha-D-Hexose 6-phosphate  (cytosol)
   Genes: 1423721_._7_._peg_._871